Cardiolipin Biosynthesis CL(18:1(9Z)/20:3(11Z,14Z,17Z)/20:2(11Z,14Z)/18:0) (SMP0654254)

Organism: Rattus norvegicus
Category: Metabolite Pathway / Metabolic
Propagated by homology from SMP0215440

Description:
Cardiolipin (CL) is an important component of the inner mitochondrial membrane where it constitutes about 20% of the total lipid composition. It is essential for the optimal function of numerous enzymes that are involved in mitochondrial energy metabolism (Wikipedia). Cardiolipin biosynthesis occurs mainly in the mitochondria, but there also exists an alternative synthesis route for CDP-diacylglycerol that takes place in the endoplasmic reticulum. This second route may supplement this pathway. All membrane-localized enzymes are coloured dark green in the image. First, dihydroxyacetone phosphate (or glycerone phosphate) from glycolysis is used by the cytosolic enzyme glycerol-3-phosphate dehydrogenase [NAD(+)] to synthesize sn-glycerol 3-phosphate. Second, the mitochondrial outer membrane enzyme glycerol-3-phosphate acyltransferase esterifies an acyl-group to the sn-1 position of sn-glycerol 3-phosphate to form 1-acyl-sn-glycerol 3-phosphate (lysophosphatidic acid or LPA). Third, the enzyme 1-acyl-sn-glycerol-3-phosphate acyltransferase converts LPA into phosphatidic acid (PA or 1,2-diacyl-sn-glycerol 3-phosphate) by esterifying an acyl-group to the sn-2 position of the glycerol backbone. PA is then transferred to the inner mitochondrial membrane to continue cardiolipin synthesis. Fourth, magnesium-dependent phosphatidate cytidylyltransferase catalyzes the conversion of PA into CDP-diacylglycerol. Fifth, CDP-diacylglycerol--glycerol-3-phosphate 3-phosphatidyltransferase synthesizes phosphatidylglycerophosphate (PGP). Sixth, phosphatidylglycerophosphatase and protein-tyrosine phosphatase dephosphorylates PGP to form phosphatidylglycerol (PG). Last, cardiolipin synthase catalyzes the synthesis of cardiolipin by transferring a phosphatidyl group from a second CDP-diacylglycerol to PG. It requires a divalent metal cation cofactor.

References:
PMID 15057822, PMID 22673903, PMID 15489334, PMID 15632090